iETEC_1333 (pascalaldo/bigg_models_data): Methylglyoxal Metabolism
Organism: an organism or community that the file does not name
9 reactions and 8 genes.

reaction | equation | compartment | EC | gene rule | PMID
AACTOOR: Aminoacetone:oxygen oxidoreductase(deaminating)(flavin-containing) | O2 + H2O + Aminoacetone → Ammonium + Methylglyoxal + Hydrogen peroxide | cytosol | 1.4.3.21, 1.4.3.4, 1.4.3.6 | - | -
ALR2: aldose reductase (methylglyoxal) | Methylglyoxal + NADPH + H+ → Acetol + NADP+ | cytosol | 1.1.1, 1.1.1.- | ETEC_3284 or ETEC_0197 or ETEC_1813 or ETEC_3275 | -
GLYOX3: glyoxalase III | Methylglyoxal + H2O → D-Lactate + H+ | cytosol | 4.2.1.130 | - | -
LALDO2x: D-Lactaldehyde:NAD+ 1-oxidoreductase | NADH + Methylglyoxal + H+ → NAD+ + D-Lactaldehyde | cytosol | 1.1.1.78, 1.1.1.79 | ETEC_4214 | -
LCARR: lacaldehyde reductase (R-propane-1,2-diol forming) | NADH + D-Lactaldehyde + H+ ⇌ (R)-Propane-1,2-diol + NAD+ | cytosol | 1.1.1.77 | - | -
LALDO3: L-Lactaldehyde:NADP+ 1-oxidoreductase | Methylglyoxal + NADPH + H+ → L-Lactaldehyde + NADP+ | cytosol | 1.1.1.283, 1.2.1.49 | - | -
LGTHL: lactoylglutathione lyase | Reduced glutathione + Methylglyoxal → (R)-S-Lactoylglutathione | cytosol | 4.4.1.5 | ETEC_1686 | -
GLYOX: hydroxyacylglutathione hydrolase | (R)-S-Lactoylglutathione + H2O → Reduced glutathione + D-Lactate + H+ | cytosol | 3.1.2.6 | ETEC_0202 | -
MGSA: methylglyoxal synthase | Dihydroxyacetone phosphate → Phosphate + Methylglyoxal | cytosol | 4.2.3.3 | ETEC_1033 | -

Genes: ETEC_3284, ETEC_0197, ETEC_1813, ETEC_3275, ETEC_0202, ETEC_4214, ETEC_1686, ETEC_1033